One subsystem of AGORA2 Bacillus cereus VD014, a genome-scale metabolic model of Bacillus cereus VD014, version 2.01: 6 reactions and 5 genes.

1. carbamate hydro-lyase, EC 4.2.1.104
   Cyanate + Water -> Carbamate  (cytosol)
   Genes: IIA_RS28115 or WP_001081567.1

2. carbamate hydro-lyase, EC 4.2.1.104
   Carbamate + 2 proton <-> Carbon dioxide + Ammonium  (cytosol)
   Genes: IIA_RS28115 or WP_001081567.1

3. Cyanate C-N-lyase
   Cyanate + proton + Bicarbonate <-> Carbamate + Carbon dioxide  (cytosol)
   Genes: IIA_RS28115 or WP_001081567.1

4. NADH:hydroxylamine oxidoreductase
   Water + Nicotinamide adenine dinucleotide + Ammonium <-> 2 proton + Hydroxylamine + Nicotinamide adenine dinucleotide - reduced  (cytosol)
   Genes: IIA_RS16015 or WP_002164114.1

5. nitric oxide dioxygenase, EC 1.14.12.17
   Nicotinamide adenine dinucleotide - reduced + 2 Nitric oxide + 2 O2 -> proton + Nicotinamide adenine dinucleotide + 2 Nitrate  (cytosol)
   Genes: 1053223.3.1265_87.peg

6. nitric oxide dioxygenase, EC 1.14.12.17
   Nicotinamide adenine dinucleotide phosphate - reduced + 2 Nitric oxide + 2 O2 -> proton + Nicotinamide adenine dinucleotide phosphate + 2 Nitrate  (cytosol)
   Genes: 1053223.3.1265_87.peg

Genes: IIA_RS28115, WP_001081567.1, IIA_RS16015, WP_002164114.1, 1053223.3.1265_87.peg

Subsystem: Nitrogen metabolism